Urea Cycle in Homo sapiens
Subsystem of S1SBMLmodel (Benjamin-Reyes-S/MitoCore-curation-workflow), a genome-scale metabolic model of Homo sapiens. It holds 5 reactions and 4 genes.

- ATP + L-Aspartate + L-Citrulline → H + AMP + Diphosphate + N-(L-Arginino)succinate in the cytosol. ARGSS ATP + L-Citrulline + L-Aspartate --> AMP + Diphosphate + N-(L-Arginino)succinate (EC 6.3.4.5), encoded by ASS1.
- N-(L-Arginino)succinate [cytosol] + 1.79211e-05 Pseudo-metabolite of protein ENSG00000126522 [sMOMENT] + 0.000925771 prot_pool pseudometabolite for unmeasured proteins [autoPACMEN] → Fumarate [cytosol] + L-Arginine [cytosol]. ARGSL N-(L-Arginino)succinate --> Fumarate + L-Arginine (EC 4.3.2.1), encoded by ASL.
- H2O [cytosol] + L-Arginine [cytosol] + 0.000137837 prot_pool pseudometabolite for unmeasured proteins [autoPACMEN] → L-Ornithine [cytosol] + Urea [cytosol]. ARGN L-Arginine + H2O --> L-Ornithine + Urea (EC 3.5.3.1, 3.5.3.7), encoded by ARG1.
- Fumarate [cytosol] + L-Arginine [cytosol] + 1.79211e-05 Pseudo-metabolite of protein ENSG00000126522 [sMOMENT] + 0.000925771 prot_pool pseudometabolite for unmeasured proteins [autoPACMEN] → N-(L-Arginino)succinate [cytosol]. ARGSL N-(L-Arginino)succinate --> Fumarate + L-Arginine (EC 4.3.2.1), encoded by ASL.
- H2O [mitochondrion] + L-Arginine [mitochondrion] + 0.000137837 prot_pool pseudometabolite for unmeasured proteins [autoPACMEN] → L-Ornithine [mitochondrion] + Urea [mitochondrion]. ARGNm L-Arginine + H2O --> L-Ornithine + Urea (EC 3.5.3.1, 3.5.3.7), encoded by ARG2 or ARG1.